AGORA2 Acinetobacter baumannii NIPH 146: Thiamine metabolism
Organism: Acinetobacter baumannii NIPH 146
13 reactions and 15 genes.

1. 4-amino-5-hydroxymethyl-2-methylpyrimidine synthetase (AHMMPS)
   5-amino-1-(5-phospho-D-ribosyl)imidazole + H2O => 4-Amino-5-hydroxymethyl-2-methylpyrimidine + glycolaldehyde + 0.5 O2 + phosphate  (cytosol)
   Genes: F979_RS08100

2. hydroxymethylpyrimidine kinase (ATP) (HMPK1), EC 2.7.1.49
   4-Amino-5-hydroxymethyl-2-methylpyrimidine + ATP => 4-Amino-2-methyl-5-phosphomethylpyrimidine + ADP + H+  (cytosol)
   Genes: F979_RS10590

3. phosphomethylpyrimidine kinase (PMPK), EC 2.7.4.7
   4-Amino-2-methyl-5-phosphomethylpyrimidine + ATP => 2-Methyl-4-amino-5-hydroxymethylpyrimidine diphosphate + ADP  (cytosol)
   Genes: 1217639.3.1255_18.peg

4. thiamine-phosphate diphosphorylase (TMPPP), EC 2.5.1.3
   2-Methyl-4-amino-5-hydroxymethylpyrimidine diphosphate + 4-Methyl-5-(2-phosphoethyl)-thiazole + H+ => Diphosphate + Thiamin monophosphate  (cytosol)
   Genes: F979_RS20180

5. thiamine-phosphate kinase (TMPK), EC 2.7.4.16
   ATP + Thiamin monophosphate => ADP + Thiamine diphosphate  (cytosol)
   Genes: F979_RS06210

6. Thiamine-phosphate diphosphorylase (TMPPP_1)
   2-Methyl-4-amino-5-hydroxymethylpyrimidine diphosphate + 4-Methyl-5-[2-(phosphonooxy)ethyl]-1,3-thiazole-2-carboxylate + 2 H+ <=> CO2 + Diphosphate + Thiamin monophosphate  (cytosol)
   Genes: 1217639.3.3198_5.peg

7. 4-amino-2-methyl-5-phosphomethylpyrimidine synthetase (AMPMS2)
   5-amino-1-(5-phospho-D-ribosyl)imidazole + H2O + NAD+ => 4-Amino-2-methyl-5-phosphomethylpyrimidine + 2 Formate + 3 H+ + NADH  (cytosol)

8. 4-amino-2-methyl-5-phosphomethylpyrimidine synthetase (AMPMS3)
   5-amino-1-(5-phospho-D-ribosyl)imidazole + S-Adenosyl-L-methionine => 4-Amino-2-methyl-5-phosphomethylpyrimidine + carbon monoxide + 5-Deoxyadenosine + Formate + 2 H+ + L-methionine  (cytosol)
   Genes: 1217639.3.770_16.peg

9. Glycine oxidase (GLYO), EC 1.4.3.19
   Glycine + O2 => Hydrogen peroxide + Iminoglycine  (cytosol)
   Genes: 1217639.3.1331.peg

10. Thiazole synthase (DXYTST)
   1-deoxy-D-xylulose 5-phosphate + Iminoglycine + Thiocarboxy-[ThiS protein] <=> 2-[(2R,5Z)-2-Carboxy-4-methylthiazol-5(2H)-ylidene]ethyl phosphate + 2 H2O + H+ + [ThiS protein]  (cytosol)
   Genes: 1217639.3.2945.peg

11. Glycine oxidase (GLYO1), EC 1.4.3.19, 1.4.3.3
   Glycine + H2O + O2 => glyoxylate + Hydrogen peroxide + Ammonium  (cytosol)
   Genes: F979_RS11000

12. hydroxyethylthiazole kinase (HETZK), EC 2.7.1.50
   4-Methyl-5-(2-hydroxyethyl)-thiazole + ATP => 4-Methyl-5-(2-phosphoethyl)-thiazole + ADP + H+  (cytosol)
   Genes: F979_RS17995

13. thiazole phosphate synthesis (THZPSN)
   ATP + L-cysteine + 1-deoxy-D-xylulose 5-phosphate + L-tyrosine => 4-Hydroxy-benzyl alcohol + 4-Methyl-5-(2-phosphoethyl)-thiazole + L-alanine + AMP + CO2 + H2O + H+ + Diphosphate  (cytosol)
   Genes: F979_RS07905 and unknown gene and F979_RS18925 and F979_RS14095 and F979_RS18930 and unknown gene